# Metabolic pathways - Ylistrum balloti (Ballot's saucer scallop) (part 3 of 8)
KEGG pathway yba01100
Organism: Ylistrum balloti (Ballot's saucer scallop) (Eukaryotes > Animals > other Protostomes > Mollusks)
The steps and any description are KEGG's general ones. This genome's genes are matched to them by orthology.
Only part of this genome's gene assignments is listed here.

[Glycosaminoglycan biosynthesis, chondroitin sulfate backbone (module M00058, complete in this genome)]
2. (Gal)2 (GalNAc)1 (GlcA)1 (Xyl)1 (Ser)1 <=> (Gal)2 (GalNAc)1 (GlcA)2 (Xyl)1 (Ser)1. UDP-D-glucuronate + G00158 <=> UDP + G00159 (R05931, EC 2.4.1.226). Catalysed by chondroitin polymerizing factor: 132556115.
3. (Gal)2 (GalNAc)1 (GlcA)2 (Xyl)1 (Ser)1 <=> (Gal)2 (GalNAc)2 (GlcA)2 (Xyl)1 (Ser)1. UDP-N-acetyl-D-galactosamine + G00159 <=> UDP + G00160 (R05932, EC 2.4.1.175). Catalysed by chondroitin polymerizing factor: 132556115.

[Catecholamine biosynthesis, tyrosine => dopamine => noradrenaline => adrenaline (module M00042, complete in this genome)]
1. L-Tyrosine <=> 3,4-Dihydroxy-L-phenylalanine. L-Tyrosine + Oxygen <=> 3,4-Dihydroxy-L-phenylalanine + H2O (R00731, EC 1.14.18.1). Catalysed by tyrosinase: 132544023. Alternatively: Tetrahydrobiopterin + L-Tyrosine + Oxygen <=> 3,4-Dihydroxy-L-phenylalanine + Dihydrobiopterin + H2O (R01815, EC 1.14.16.2). Catalysed by tyrosine 3-monooxygenase: 132549338.
2. 3,4-Dihydroxy-L-phenylalanine <=> Dopamine. Reaction R02080.
3. Dopamine <=> L-Noradrenaline. Dopamine + 2 Ascorbate + Oxygen <=> L-Noradrenaline + 2 Monodehydroascorbate + H2O (R02535, EC 1.14.17.1). Catalysed by dopamine beta-monooxygenase: 132553306.
4. L-Noradrenaline <=> L-Adrenaline. Reaction R02533.

[Acylglycerol degradation (module M00098, complete in this genome)]
1. Triacylglycerol <=> 1,2-Diacyl-sn-glycerol. Triacylglycerol + H2O <=> 1,2-Diacyl-sn-glycerol + Fatty acid (R02250, EC 3.1.1.3). Catalysed by pancreatic lipase-related protein 1: 132562890; gastric triacylglycerol lipase: 132543953; patatin-like phospholipase domain-containing protein 2: 132548373.
2. 1,2-Diacyl-sn-glycerol <=> 1-Acylglycerol. 1,2-Diacyl-sn-glycerol + H2O <=> 1-Acylglycerol + Fatty acid (R02687, EC 3.1.1.3). Catalysed by pancreatic lipase-related protein 1: 132562890; gastric triacylglycerol lipase: 132543953; patatin-like phospholipase domain-containing protein 2: 132548373.
3. 1-Acylglycerol <=> Glycerol. 1-Acylglycerol + H2O <=> Glycerol + Fatty acid (R01351, EC 3.1.1.23). Catalysed by acylglycerol lipase: 132560717; abhydrolase domain-containing protein 16A: 132549763.

[Sphingosine biosynthesis (module M00099, complete in this genome)]
1. Palmitoyl-CoA <=> 3-Dehydrosphinganine. Reaction R01281.
2. 3-Dehydrosphinganine <=> Sphinganine. Sphinganine + NADP+ <=> 3-Dehydrosphinganine + NADPH + H+ (R02978, EC 1.1.1.102). Catalysed by 3-dehydrosphinganine reductase: 132555023.
3. Sphinganine <=> Dihydroceramide. Acyl-CoA + Sphinganine <=> CoA + Dihydroceramide (R06517, EC 2.3.1.291). Catalysed by sphingoid base N-palmitoyltransferase: 132565432, 132565569.
4. Dihydroceramide <=> N-Acylsphingosine. Reaction R06519.
5. N-Acylsphingosine <=> Sphingosine. N-Acylsphingosine + H2O <=> Fatty acid + Sphingosine (R01494, EC 3.5.1.23). Catalysed by acid ceramidase: 132553897; neutral ceramidase: 132557292.

[UDP-Glc biosynthesis, Glc => UDP-Glc (module M00549, complete in this genome)]
1. alpha-D-Glucose <=> alpha-D-Glucose 6-phosphate. Reaction R01786 (132559079), as in step 1 of module M00001.
2. alpha-D-Glucose 6-phosphate <=> D-Glucose 1-phosphate. D-Glucose 1-phosphate <=> alpha-D-Glucose 6-phosphate (R00959, EC 5.4.2.2). Catalysed by phosphoglucomutase: 132552481; phosphoglucomutase / phosphopentomutase: 132558289.
3. D-Glucose 1-phosphate <=> UDP-glucose. UTP + D-Glucose 1-phosphate <=> Diphosphate + UDP-glucose (R00289, EC 2.7.7.9). Catalysed by UTP--glucose-1-phosphate uridylyltransferase: 132549056.

[Phosphatidylcholine (PC) biosynthesis, choline => PC (module M00090, complete in this genome)]
1. Choline <=> Choline phosphate. ATP + Choline <=> ADP + Choline phosphate (R01021, EC 2.7.1.32). Catalysed by choline/ethanolamine kinase: 132564451.
2. Choline phosphate <=> CDP-choline. CTP + Choline phosphate <=> Diphosphate + CDP-choline (R01890, EC 2.7.7.15). Catalysed by choline-phosphate cytidylyltransferase: 132560291.
3. CDP-choline <=> Phosphatidylcholine. CDP-choline + 1,2-Diacyl-sn-glycerol <=> CMP + Phosphatidylcholine (R01321, EC 2.7.8.2). Catalysed by choline/ethanolamine phosphotransferase: 132554208.

[Phosphatidylcholine (PC) biosynthesis, PE => PC (module M00091, complete in this genome)]
1. Phosphatidylethanolamine <=> Phosphatidyl-N-methylethanolamine. S-Adenosyl-L-methionine + Phosphatidylethanolamine <=> S-Adenosyl-L-homocysteine + Phosphatidyl-N-methylethanolamine (R02056, EC 2.1.1.17). Catalysed by phosphatidylethanolamine/phosphatidyl-N-methylethanolamine N-methyltransferase: 132562135.
2. Phosphatidyl-N-methylethanolamine <=> Phosphatidyl-N-dimethylethanolamine. S-Adenosyl-L-methionine + Phosphatidyl-N-methylethanolamine <=> S-Adenosyl-L-homocysteine + Phosphatidyl-N-dimethylethanolamine (R03424, EC 2.1.1.71). Catalysed by phosphatidylethanolamine/phosphatidyl-N-methylethanolamine N-methyltransferase: 132562135.
3. Phosphatidyl-N-dimethylethanolamine <=> Phosphatidylcholine. S-Adenosyl-L-methionine + Phosphatidyl-N-dimethylethanolamine <=> S-Adenosyl-L-homocysteine + Phosphatidylcholine (R01320, EC 2.1.1.71). Catalysed by phosphatidylethanolamine/phosphatidyl-N-methylethanolamine N-methyltransferase: 132562135.

[Phosphatidylethanolamine (PE) biosynthesis, ethanolamine => PE (module M00092, complete in this genome)]
1. Ethanolamine <=> Ethanolamine phosphate. ATP + Ethanolamine <=> ADP + Ethanolamine phosphate (R01468, EC 2.7.1.82). Catalysed by ethanolamine kinase: 132554202; choline/ethanolamine kinase: 132564451.
2. Ethanolamine phosphate <=> CDP-ethanolamine. CTP + Ethanolamine phosphate <=> Diphosphate + CDP-ethanolamine (R02038, EC 2.7.7.14). Catalysed by ethanolamine-phosphate cytidylyltransferase: 132558101.
3. CDP-ethanolamine <=> Phosphatidylethanolamine. CDP-ethanolamine + 1,2-Diacyl-sn-glycerol <=> CMP + Phosphatidylethanolamine (R02057, EC 2.7.8.1). Catalysed by ethanolaminephosphotransferase: 132560540; choline/ethanolamine phosphotransferase: 132554208.

[Arginine biosynthesis, ornithine => arginine (module M00844, complete in this genome)]
1. Carbamoyl phosphate + L-Ornithine <=> L-Citrulline. Carbamoyl phosphate + L-Ornithine <=> Orthophosphate + L-Citrulline (R01398, EC 2.1.3.3). Catalysed by ornithine carbamoyltransferase: 132557311.
2. L-Citrulline + L-Aspartate <=> N-(L-Arginino)succinate. ATP + L-Citrulline + L-Aspartate <=> AMP + Diphosphate + N-(L-Arginino)succinate (R01954, EC 6.3.4.5). Catalysed by argininosuccinate synthase: 132546305.
3. N-(L-Arginino)succinate <=> L-Arginine + Fumarate. N-(L-Arginino)succinate <=> Fumarate + L-Arginine (R01086, EC 4.3.2.1). Catalysed by argininosuccinate lyase: 132559112.

[Glycogen biosynthesis, glucose-1P => glycogen/starch (module M00854, complete in this genome)]
1. D-Glucose 1-phosphate <=> UDP-glucose. Reaction R00289 (132549056), as in step 3 of module M00549.
2. UDP-glucose <=> Amylose. UDP-glucose + Amylose <=> UDP + Amylose (R00292, EC 2.4.1.11). Catalysed by glycogen synthase: 132552249; glycogenin: 132559750.
3. From the substrate of step 1: D-Glucose 1-phosphate <=> ADP-glucose. Reaction R00948.
4. ADP-glucose <=> Amylose. Reaction R02421.
5. Amylose <=> Starch (R02110, EC 2.4.1.18). Catalysed by 1,4-alpha-glucan branching enzyme: 132552224.

[Lipoic acid biosynthesis, animals and bacteria, octanoyl-ACP => dihydrolipoyl-H => dihydrolipoyl-E2 (module M00883, complete in this genome)]
1. Octanoyl-[acp] <=> [Glycine cleavage system H]-N6-octanoyl-L-lysine. Octanoyl-[acp] + Glycine cleavage system H <=> [Glycine cleavage system H]-N6-octanoyl-L-lysine + Acyl-carrier protein (R12428, EC 2.3.1.181). Catalysed by lipoyl(octanoyl) transferase 2: 132549522.
2. [Glycine cleavage system H]-N6-octanoyl-L-lysine <=> Dihydrolipoylprotein. [Glycine cleavage system H]-N6-octanoyl-L-lysine + [Fe-S] cluster scaffold protein carrying a [4Fe-4S]2+ cluster + 2 S-Adenosyl-L-methionine + 2 Reduced [2Fe-2S] ferredoxin + 8 H+ <=> Dihydrolipoylprotein + [Fe-S] cluster scaffold protein + 2 Hydrogen sulfide + 4 Fe2+ + 2 L-Methionine + 2 5'-Deoxyadenosine + 2 Oxidized [2Fe-2S] ferredoxin (R12424, EC 2.8.1.8). Catalysed by lipoyl synthase: 132563311.
3. Dihydrolipoylprotein <=> Enzyme N6-(dihydrolipoyl)lysine. Dihydrolipoylprotein + Lipoyl-carrier protein E2 <=> Glycine cleavage system H + Enzyme N6-(dihydrolipoyl)lysine (R12432, EC 2.3.1.204). Catalysed by lipoyltransferase 1: 132563297.

[UDP-GlcNAc biosynthesis, eukaryotes, Fru-6P => UDP-GlcNAc (module M00892, complete in this genome)]
1. D-Fructose 6-phosphate <=> D-Glucosamine 6-phosphate. Reaction R00768.
2. D-Glucosamine 6-phosphate <=> N-Acetyl-D-glucosamine 6-phosphate. Acetyl-CoA + D-Glucosamine 6-phosphate <=> CoA + N-Acetyl-D-glucosamine 6-phosphate (R02058, EC 2.3.1.4). Catalysed by glucosamine-phosphate N-acetyltransferase: 132562242.
3. N-Acetyl-D-glucosamine 6-phosphate <=> N-Acetyl-alpha-D-glucosamine 1-phosphate (R08193, EC 5.4.2.3). Catalysed by phosphoacetylglucosamine mutase: 132549566.
4. N-Acetyl-alpha-D-glucosamine 1-phosphate <=> UDP-N-acetyl-alpha-D-glucosamine. UTP + N-Acetyl-alpha-D-glucosamine 1-phosphate <=> Diphosphate + UDP-N-acetyl-alpha-D-glucosamine (R00416, EC 2.7.7.23). Catalysed by UDP-N-acetylglucosamine/UDP-N-acetylgalactosamine diphosphorylase: 132554196.

[GPI-anchor remodeling (module M00983, complete in this genome)]
1. C22970 <=> C22971. C22970 + H2O <=> C22971 + Hexadecanoic acid (R13398, EC 3.-.-.-). Catalysed by GPI inositol-deacylase: 132543916.
2. C22971 <=> C22963. C22971 + H2O <=> C22963 + Ethanolamine phosphate (R13399, EC 3.1.-.-). Catalysed by ethanolamine phosphate phosphodiesterase: 132557174.
3. C22963 <=> C22964. C22963 + H2O <=> C22964 + Unsaturated fatty acid (R13394, EC 3.1.1.-). Catalysed by post-GPI attachment to proteins factor 3: 132547191.
4. C22964 <=> C22965. Reaction R13396.

[C19-Steroid hormone biosynthesis, pregnenolone => testosterone => dihydrotestosterone (module M00976, complete in this genome)]
1. Pregnenolone <=> 17alpha-Hydroxypregnenolone. Reaction R03783.
2. 17alpha-Hydroxypregnenolone <=> Dehydroepiandrosterone. Reaction R08517.
3. Dehydroepiandrosterone <=> Androstenedione. Dehydroepiandrosterone + NAD+ <=> Androstenedione + NADH + H+ (R01837, EC 1.1.1.145, 5.3.3.1). Catalysed by 3beta-hydroxy-Delta5-steroid dehydrogenase / steroid Delta-isomerase: 132550915.
4. Androstenedione <=> Testosterone. Testosterone + NAD+ <=> Androstenedione + NADH + H+ (R01836, EC 1.1.1.239). Catalysed by 17beta-estradiol 17-dehydrogenase / 3alpha(17beta)-hydroxysteroid dehydrogenase (NAD+): 132563147; 17beta-estradiol 17-dehydrogenase / 3alpha(17beta)-hydroxysteroid dehydrogenase (NAD+) / 3-oxoacyl-[acyl-carrier protein] reductase alpha subunit: 132558154.
5. Testosterone <=> Dihydrotestosterone. Dihydrotestosterone + NADP+ <=> Testosterone + NADPH + H+ (R02497, EC 1.3.1.22). Catalysed by 3-oxo-5-alpha-steroid 4-dehydrogenase 1: 132563641; 3-oxo-5-alpha-steroid 4-dehydrogenase 3 / polyprenol reductase: 132558012.

[Adenine ribonucleotide biosynthesis, IMP => ADP,ATP (module M00049, complete in this genome)]
1. IMP <=> N6-(1,2-Dicarboxyethyl)-AMP. GTP + IMP + L-Aspartate <=> GDP + Orthophosphate + N6-(1,2-Dicarboxyethyl)-AMP (R01135, EC 6.3.4.4). Catalysed by adenylosuccinate synthase: 132564868.
2. N6-(1,2-Dicarboxyethyl)-AMP <=> AMP. Reaction R01083.
3. AMP => ADP. ATP + AMP <=> 2 ADP (R00127, EC 2.7.4.3). Catalysed by adenylate kinase: 132544483. Alternatively: Nucleoside triphosphate + AMP <=> NDP + ADP (R00333, EC 2.7.4.10). Catalysed by nucleoside-triphosphate--adenylate kinase: 132561784.
4. ADP <=> ATP. Reaction R00331.

[Polyamine biosynthesis, arginine => ornithine => putrescine (module M00134, complete in this genome)]
1. L-Arginine <=> L-Ornithine. L-Arginine + H2O <=> L-Ornithine + Urea (R00551, EC 3.5.3.1). Catalysed by arginase: 132549167.
2. L-Ornithine <=> Putrescine. L-Ornithine <=> Putrescine + CO2 (R00670, EC 4.1.1.17). Catalysed by ornithine decarboxylase: 132555614, 132557593.

[Proline biosynthesis, glutamate => proline (module M00015, complete in this genome)]
1. L-Glutamate <=> L-Glutamyl 5-phosphate. ATP + L-Glutamate <=> ADP + L-Glutamyl 5-phosphate (R00239, EC 2.7.2.11). Catalysed by delta-1-pyrroline-5-carboxylate synthetase: 132556564.
2. L-Glutamyl 5-phosphate <=> L-Glutamate 5-semialdehyde. L-Glutamate 5-semialdehyde + Orthophosphate + NADP+ <=> L-Glutamyl 5-phosphate + NADPH + H+ (R03313, EC 1.2.1.41). Catalysed by delta-1-pyrroline-5-carboxylate synthetase: 132556564.
3. L-Glutamate 5-semialdehyde <=> (S)-1-Pyrroline-5-carboxylate. L-Glutamate 5-semialdehyde <=> (S)-1-Pyrroline-5-carboxylate + H2O (R03314). Non-enzymatic.
4. (S)-1-Pyrroline-5-carboxylate <=> L-Proline. Reaction R01251.

[Glycogen degradation, glycogen => glucose-6P (module M00855, complete in this genome)]
1. Starch <=> D-Glucose 1-phosphate. Starch + Orthophosphate <=> Amylose + D-Glucose 1-phosphate (R02111, EC 2.4.1.1). Catalysed by glycogen phosphorylase: 132543506; glycogen debranching enzyme: 132552176.
2. D-Glucose 1-phosphate <=> D-Glucose 6-phosphate (R08639, EC 5.4.2.2). Catalysed by phosphoglucomutase: 132552481.

[Proline metabolism (module M00972, complete in this genome)]
1. L-Ornithine <=> L-Glutamate 5-semialdehyde. L-Ornithine + 2-Oxoglutarate <=> L-Glutamate 5-semialdehyde + L-Glutamate (R00667, EC 2.6.1.13). Catalysed by ornithine--oxo-acid transaminase: 132548633.
2. L-Glutamate 5-semialdehyde <=> (S)-1-Pyrroline-5-carboxylate. L-Glutamate 5-semialdehyde <=> (S)-1-Pyrroline-5-carboxylate + H2O (R03314). Non-enzymatic.
3. (S)-1-Pyrroline-5-carboxylate <=> L-Proline. Reaction R01248 or R01251.
4. L-Proline <=> (S)-1-Pyrroline-5-carboxylate. L-Proline + Quinone <=> (S)-1-Pyrroline-5-carboxylate + Hydroquinone (R01253, EC 1.5.5.2). Catalysed by proline dehydrogenase: 132555529.

[GDP-Man biosynthesis, Man => GDP-Man (module M01015, complete in this genome)]
1. D-Mannose <=> D-Mannose 6-phosphate. ATP + D-Mannose <=> ADP + D-Mannose 6-phosphate (R01326, EC 2.7.1.1). Catalysed by hexokinase: 132559079.
2. D-Mannose 6-phosphate <=> D-Mannose 1-phosphate (R01818, EC 5.4.2.8). Catalysed by phosphomannomutase: 132563772; phosphomannomutase: 132543879.
3. D-Mannose 1-phosphate <=> GDP-mannose. Reaction R00885.

[O-glycan biosynthesis, mannose type (core M3) (module M00872, partly present)]
1. Dolichyl phosphate D-mannose + [Protein]-L-serine <=> (Man)1 (Ser/Thr)1. Reaction R07620.
2. (Man)1 (Ser/Thr)1 <=> (GlcNAc)1 (Man)1 (Ser/Thr)1. UDP-N-acetyl-D-glucosamine + G13027 <=> UDP + G13087 (R11407, EC 2.4.1.312). Catalysed by protein O-mannose beta-1,4-N-acetylglucosaminyltransferase: 132556607.
3. (GlcNAc)1 (Man)1 (Ser/Thr)1 <=> O-mannose core M3. G13087 + UDP-N-acetyl-D-galactosamine <=> O-mannose core M3 + UDP (R12292, EC 2.4.1.313). Catalysed by beta-1,3-N-acetylgalactosaminyltransferase 2: 132542995.
4. O-mannose core M3 <=> Phospho-core M3. O-mannose core M3 + ATP <=> Phospho-core M3 + ADP (R12293, EC 2.7.1.183). Catalysed by glycoprotein-mannosyl O6-kinase: 132551447.
5. New starting compound: CTP + D-Ribitol 5-phosphate <=> CDP-ribitol. Reaction R02921.
6. CDP-ribitol + Phospho-core M3 <=> (GalNAc)1 (GlcNAc)1 (Man)1 (Rib-ol)1 (P)2 (Ser/Thr)1. Phospho-core M3 + CDP-ribitol <=> G13093 + CMP (R12294, EC 2.7.8.-). Catalysed by fukutin: 132565333.
7. (GalNAc)1 (GlcNAc)1 (Man)1 (Rib-ol)1 (P)2 (Ser/Thr)1 <=> (GalNAc)1 (GlcNAc)1 (Man)1 (Rib-ol)2 (P)3 (Ser/Thr)1. G13093 + CDP-ribitol <=> G13094 + CMP (R12295, EC 2.7.8.-). Catalysed by fukutin-related protein: 132553043.
8. (GalNAc)1 (GlcNAc)1 (Man)1 (Rib-ol)2 (P)3 (Ser/Thr)1 <=> (GalNAc)1 (GlcNAc)1 (Man)1 (Rib-ol)2 (Xyl)1 (P)3 (Ser/Thr)1. UDP-D-xylose + G13094 <=> UDP + G13095 (R12244, EC 2.4.2.61). Catalysed by alpha-dystroglycan beta1,4-xylosyltransferase: 132556494.
9. (GalNAc)1 (GlcNAc)1 (Man)1 (Rib-ol)2 (Xyl)1 (P)3 (Ser/Thr)1 <=> (GalNAc)1 (GlcA)1 (GlcNAc)1 (Man)1 (Rib-ol)2 (Xyl)1 (P)3 (Ser/Thr)1. G13095 + UDP-D-glucuronate <=> G13096 + UDP (R12296, EC 2.4.1.-). Catalysed by beta-1,4-glucuronyltransferase 1: 132560952.
10. (GalNAc)1 (GlcA)1 (GlcNAc)1 (Man)1 (Rib-ol)2 (Xyl)1 (P)3 (Ser/Thr)1 <=> (GalNAc)1 (GlcA)1 (GlcNAc)1 (Man)1 (Rib-ol)2 (Xyl)2 (P)3 (Ser/Thr)1. G13096 + UDP-D-xylose <=> G13097 + UDP (R12297, EC 2.4.2.-). Catalysed by glycosyltransferase-like protein LARGE: 132548773.
11. (GalNAc)1 (GlcA)1 (GlcNAc)1 (Man)1 (Rib-ol)2 (Xyl)2 (P)3 (Ser/Thr)1 <=> (GalNAc)1 (GlcA)2 (GlcNAc)1 (Man)1 (Rib-ol)2 (Xyl)2 (P)3 (Ser/Thr)1. G13097 + UDP-D-glucuronate <=> G13098 + UDP (R12298, EC 2.4.1.-). Catalysed by glycosyltransferase-like protein LARGE: 132548773.

[Tetrahydrofolate biosynthesis, GTP => THF (module M00126, partly present)]
1. GTP <=> Formamidopyrimidine nucleoside triphosphate. Reaction R00428 (132562261), as in step 1 of module M00842.
2. Formamidopyrimidine nucleoside triphosphate <=> 2,5-Diaminopyrimidine nucleoside triphosphate. Reaction R05046 (132562261), as in step 2 of module M00842.
3. 2,5-Diaminopyrimidine nucleoside triphosphate <=> 2,5-Diamino-6-(5'-triphosphoryl-3',4'-trihydroxy-2'-oxopentyl)-amino-4-oxopyrimidine. Reaction R05048 (132562261), as in step 3 of module M00842.
4. 2,5-Diamino-6-(5'-triphosphoryl-3',4'-trihydroxy-2'-oxopentyl)-amino-4-oxopyrimidine <=> 7,8-Dihydroneopterin 3'-triphosphate. Reaction R04639 (132562261), as in step 4 of module M00842.
5. 7,8-Dihydroneopterin 3'-triphosphate <=> Dihydroneopterin phosphate. Reaction R04638.
6. Dihydroneopterin phosphate <=> 7,8-Dihydroneopterin. Reaction R04621.
  Alternative to steps 5-6: 7,8-Dihydroneopterin 3'-triphosphate <=> 7,8-Dihydroneopterin. 7,8-Dihydroneopterin 3'-triphosphate + 3 H2O <=> 7,8-Dihydroneopterin + 3 Orthophosphate (R04620, EC 3.1.3.1). Catalysed by alkaline phosphatase: 132546764, 132551297.
7. 7,8-Dihydroneopterin <=> 6-(Hydroxymethyl)-7,8-dihydropterin. Reaction R03504.
8. 6-(Hydroxymethyl)-7,8-dihydropterin <=> 6-Hydroxymethyl-7,8-dihydropterin diphosphate. Reaction R03503.
9. From the product of step 7: 6-(Hydroxymethyl)-7,8-dihydropterin <=> Dihydropteroate. Reaction R03066.
10. From the product of step 8: 6-Hydroxymethyl-7,8-dihydropterin diphosphate <=> Dihydropteroate. Reaction R03067.
11. Dihydropteroate <=> Dihydrofolate. ATP + Dihydropteroate + L-Glutamate <=> ADP + Orthophosphate + Dihydrofolate (R02237, EC 6.3.2.17). Catalysed by folylpolyglutamate synthase: 132558536.
12. Dihydrofolate <=> Tetrahydrofolate. Tetrahydrofolate + NAD+ <=> Dihydrofolate + NADH + H+ (R00936, EC 1.5.1.3). Catalysed by dihydrofolate reductase: 132554337. Alternatively: Tetrahydrofolate + NADP+ <=> Dihydrofolate + NADPH + H+ (R00939, EC 1.5.1.3). Catalysed by dihydrofolate reductase: 132554337.

[Pentose phosphate pathway (Pentose phosphate cycle) (module M00004, partly present)]
1. beta-D-Glucose 6-phosphate <=> D-Glucono-1,5-lactone 6-phosphate. beta-D-Glucose 6-phosphate + NADP+ <=> D-Glucono-1,5-lactone 6-phosphate + NADPH + H+ (R02736, EC 1.1.1.363, 1.1.1.49). Catalysed by glucose-6-phosphate 1-dehydrogenase: 132559957; hexose-6-phosphate dehydrogenase: 132548004. Alternatively: beta-D-Glucose 6-phosphate + NAD+ <=> D-Glucono-1,5-lactone 6-phosphate + NADH + H+ (R10907, EC 1.1.1.363). Catalysed by glucose-6-phosphate 1-dehydrogenase: 132559957.
2. D-Glucono-1,5-lactone 6-phosphate <=> 6-Phospho-D-gluconate. D-Glucono-1,5-lactone 6-phosphate + H2O <=> 6-Phospho-D-gluconate (R02035, EC 3.1.1.31). Catalysed by 6-phosphogluconolactonase: 132546037; hexose-6-phosphate dehydrogenase: 132548004.
3. 6-Phospho-D-gluconate <=> D-Ribulose 5-phosphate. Reaction R01528 or R10221.
4. D-Ribulose 5-phosphate <=> D-Xylulose 5-phosphate. Reaction R01529.
5. From the product of step 3: D-Ribulose 5-phosphate <=> D-Ribose 5-phosphate. Reaction R01056 (132559237), as in step 5 of module M00007.
6. D-Ribose 5-phosphate + D-Xylulose 5-phosphate <=> Sedoheptulose 7-phosphate + D-Glyceraldehyde 3-phosphate. Reaction R01641 (132558412), as in step 3 of module M00007.
7. Sedoheptulose 7-phosphate + D-Glyceraldehyde 3-phosphate <=> D-Erythrose 4-phosphate + D-Fructose 6-phosphate. Reaction R08575 (132564481), as in step 2 of module M00007.
8. D-Erythrose 4-phosphate + D-Xylulose 5-phosphate <=> D-Fructose 6-phosphate + D-Glyceraldehyde 3-phosphate. Reaction R01067 (132558412), as in step 1 of module M00007.
9. D-Fructose 6-phosphate <=> alpha-D-Glucose 6-phosphate. Reaction R13199.
10. alpha-D-Glucose 6-phosphate <=> beta-D-Glucose 6-phosphate (R02739, EC 5.1.3.15). Catalysed by glucose-6-phosphate 1-epimerase: 132553028.

[GPI-anchor biosynthesis, core oligosaccharide (module M00065, partly present)]
1. 1-Phosphatidyl-D-myo-inositol <=> (GlcNAc)1 (Ino-P)1. UDP-N-acetyl-D-glucosamine + 1-Phosphatidyl-D-myo-inositol <=> UDP + G00143 (R05916, EC 2.4.1.198). Catalysed by phosphatidylinositol N-acetylglucosaminyltransferase subunit A: 132553862; phosphatidylinositol N-acetylglucosaminyltransferase subunit C: 132551084; phosphatidylinositol N-acetylglucosaminyltransferase subunit Q: 132544613; phosphatidylinositol N-acetylglucosaminyltransferase subunit P: 132552354; dolichol phosphate-mannose biosynthesis regulatory protein: 132550074.
2. (GlcNAc)1 (Ino-P)1 <=> (GlcN)1 (Ino-P)1. G00143 + H2O <=> G00144 + Acetate (R05917, EC 3.5.1.89). Catalysed by N-acetylglucosaminylphosphatidylinositol deacetylase: 132565370.
3. (GlcN)1 (Ino-P)1 <=> (GlcN)1 (Ino(acyl)-P)1. Reaction R05918.
4. (GlcN)1 (Ino(acyl)-P)1 <=> (GlcN)1 (Ino(acyl)-P)1 (Man)1. Dolichyl phosphate D-mannose + G00145 <=> Dolichyl phosphate + G00146 (R05919, EC 2.4.1.-). Catalysed by GPI mannosyltransferase 1 subunit M: 132558390; GPI mannosyltransferase 1 subunit X: 132554547.
5. (GlcN)1 (Ino(acyl)-P)1 (Man)1 <=> (GlcN)1 (Ino(acyl)-P)1 (Man)2. G00146 + Dolichyl phosphate D-mannose <=> G13128 + Dolichyl phosphate (R12350, EC 2.4.1.-). Catalysed by GPI mannosyltransferase 2: 132558763.
6. (GlcN)1 (Ino(acyl)-P)1 (Man)2 <=> (GlcN)1 (Ino(acyl)-P)1 (Man)2 (EtN)1 (P)1. Reaction R12351.
7. (GlcN)1 (Ino(acyl)-P)1 (Man)2 (EtN)1 (P)1 <=> (GlcN)1 (Ino(acyl)-P)1 (Man)3 (EtN)1 (P)1. Dolichyl phosphate D-mannose + G00148 <=> Dolichyl phosphate + G00149 (R05922, EC 2.4.1.-). Catalysed by GPI mannosyltransferase 3: 132545614.
8. (GlcN)1 (Ino(acyl)-P)1 (Man)3 (EtN)1 (P)1 <=> (GlcN)1 (Ino(acyl)-P)1 (Man)3 (EtN)2 (P)2. Phosphatidylethanolamine + G00149 <=> 1,2-Diacyl-sn-glycerol + G13044 (R08107, EC 2.7.-.-). Catalysed by GPI ethanolamine phosphate transferase 2/3 subunit F: 132550536.
9. (GlcN)1 (Ino(acyl)-P)1 (Man)3 (EtN)2 (P)2 <=> (GlcN)1 (Ino(acyl)-P)1 (Man)3 (EtN)3 (P)3. Phosphatidylethanolamine + G13044 <=> 1,2-Diacyl-sn-glycerol + G13152 (R12702, EC 2.7.-.-). Catalysed by GPI ethanolamine phosphate transferase 2/3 subunit F: 132550536; ethanolamine phosphate transferase 2 subunit G: 132563491.

[N-glycan biosynthesis, complex type (module M00075, partly present)]
1. (GlcNAc)3 (Man)5 (Asn)1 <=> (GlcNAc)3 (Man)3 (Asn)1. G00013 + 2 H2O <=> G00014 + 2 alpha-D-Mannose (R05984, EC 3.2.1.114). Catalysed by alpha-mannosidase II: 132543537.
2. (GlcNAc)3 (Man)3 (Asn)1 <=> (GlcNAc)4 (Man)3 (Asn)1. UDP-N-acetyl-D-glucosamine + G00014 <=> UDP + G00015 (R05985, EC 2.4.1.143). Catalysed by alpha-1,6-mannosyl-glycoprotein beta-1,2-N-acetylglucosaminyltransferase: 132554057.
3. (GlcNAc)4 (Man)3 (Asn)1 <=> (GlcNAc)5 (Man)3 (Asn)1. Reaction R05986.
4. From the product of step 2: (GlcNAc)4 (Man)3 (Asn)1 <=> (GlcNAc)5 (Man)3 (Asn)1. UDP-N-acetyl-D-glucosamine + G00015 <=> UDP + G00020 (R05987, EC 2.4.1.145). Catalysed by alpha-1,3-mannosylglycoprotein beta-1,4-N-acetylglucosaminyltransferase A/B: 132557172.
5. (GlcNAc)5 (Man)3 (Asn)1 <=> (GlcNAc)6 (Man)3 (Asn)1. UDP-N-acetyl-D-glucosamine + G00020 <=> UDP + G00021 (R05991, EC 2.4.1.155). Catalysed by alpha-1,3(6)-mannosylglycoprotein beta-1,6-N-acetyl-glucosaminyltransferase: 132555494.
6. (GlcNAc)6 (Man)3 (Asn)1 <=> (GlcNAc)7 (Man)3 (Asn)1. UDP-N-acetyl-D-glucosamine + G00021 <=> UDP + G00022 (R05992, EC 2.4.1.201). Catalysed by alpha-1,3-mannosylglycoprotein beta-1,4-N-acetylglucosaminyltransferase C: 132563356.
7. From the product of step 2: (GlcNAc)4 (Man)3 (Asn)1 <=> Core fucose. GDP-L-fucose + G00015 <=> GDP + Core fucose (R05988, EC 2.4.1.68). Catalysed by glycoprotein 6-alpha-L-fucosyltransferase: 132559188.
8. Core fucose <=> (Gal)2 (GlcNAc)4 (LFuc)1 (Man)3 (Asn)1. 2 UDP-D-galactose + Core fucose <=> 2 UDP + G00017 (R05989, EC 2.4.1.38). Catalysed by beta-1,4-galactosyltransferase 1: 132550831; beta-1,4-galactosyltransferase 3: 132550646.
9. (Gal)2 (GlcNAc)4 (LFuc)1 (Man)3 (Asn)1 <=> DS 3. Reaction R05990.

[De novo pyrimidine biosynthesis, glutamine (+ PRPP) => UMP (module M00051, partly present)]
1. L-Glutamine <=> Carbamoyl phosphate. 2 ATP + L-Glutamine + HCO3- + H2O <=> 2 ADP + Orthophosphate + L-Glutamate + Carbamoyl phosphate (R00575, EC 6.3.5.5). Catalysed by carbamoyl-phosphate synthase large subunit: 132564568; carbamoyl-phosphate synthase small subunit: 132564569; carbamoyl-phosphate synthase / aspartate carbamoyltransferase / dihydroorotase: 132549363.
2. Carbamoyl phosphate <=> N-Carbamoyl-L-aspartate. Carbamoyl phosphate + L-Aspartate <=> Orthophosphate + N-Carbamoyl-L-aspartate (R01397, EC 2.1.3.2). Catalysed by carbamoyl-phosphate synthase / aspartate carbamoyltransferase / dihydroorotase: 132549363.
3. N-Carbamoyl-L-aspartate <=> (S)-Dihydroorotate. (S)-Dihydroorotate + H2O <=> N-Carbamoyl-L-aspartate (R01993, EC 3.5.2.3). Catalysed by carbamoyl-phosphate synthase / aspartate carbamoyltransferase / dihydroorotase: 132549363.
4. (S)-Dihydroorotate <=> Orotate. (S)-Dihydroorotate + Quinone <=> Orotate + Hydroquinone (R01868, EC 1.3.5.2). Catalysed by dihydroorotate dehydrogenase: 132557792.
5. Orotate + 5-Phospho-alpha-D-ribose 1-diphosphate <=> Orotidine 5'-phosphate. Orotidine 5'-phosphate + Diphosphate <=> Orotate + 5-Phospho-alpha-D-ribose 1-diphosphate (R01870, EC 2.4.2.10). Catalysed by uridine monophosphate synthetase: 132559359.
6. Orotidine 5'-phosphate <=> UMP. Orotidine 5'-phosphate <=> UMP + CO2 (R00965, EC 4.1.1.23). Catalysed by uridine monophosphate synthetase: 132559359.

[beta-Oxidation, peroxisome, VLCFA (module M00861, partly present)]
1. (6Z,9Z,12Z,15Z,18Z,21Z)-Tetracosahexaenoyl-CoA => (2E,6Z,9Z,12Z,15Z,18Z,21Z)-Tetracosaheptaenoyl-CoA. Reaction R07934.
2. (2E,6Z,9Z,12Z,15Z,18Z,21Z)-Tetracosaheptaenoyl-CoA => (3R,6Z,9Z,12Z,15Z,18Z,21Z)-3-Hydroxytetracosahexaenoyl-CoA. (3R,6Z,9Z,12Z,15Z,18Z,21Z)-3-Hydroxytetracosahexaenoyl-CoA <=> (2E,6Z,9Z,12Z,15Z,18Z,21Z)-Tetracosaheptaenoyl-CoA + H2O (R07935, EC 4.2.1.119). Catalysed by (3R)-3-hydroxyacyl-CoA dehydrogenase / 3a,7a,12a-trihydroxy-5b-cholest-24-enoyl-CoA hydratase / enoyl-CoA hydratase 2: 132543279.
3. (3R,6Z,9Z,12Z,15Z,18Z,21Z)-3-Hydroxytetracosahexaenoyl-CoA => (6Z,9Z,12Z,15Z,18Z,21Z)-3-Oxotetracosahexaenoyl-CoA. (3R,6Z,9Z,12Z,15Z,18Z,21Z)-3-Hydroxytetracosahexaenoyl-CoA + NAD+ <=> (6Z,9Z,12Z,15Z,18Z,21Z)-3-Oxotetracosahexaenoyl-CoA + NADH + H+ (R07936, EC 1.1.1.-). Catalysed by (3R)-3-hydroxyacyl-CoA dehydrogenase / 3a,7a,12a-trihydroxy-5b-cholest-24-enoyl-CoA hydratase / enoyl-CoA hydratase 2: 132543279.
4. (6Z,9Z,12Z,15Z,18Z,21Z)-3-Oxotetracosahexaenoyl-CoA => (4Z,7Z,10Z,13Z,16Z,19Z)-Docosahexaenoyl-CoA. (4Z,7Z,10Z,13Z,16Z,19Z)-Docosahexaenoyl-CoA + Acetyl-CoA <=> CoA + (6Z,9Z,12Z,15Z,18Z,21Z)-3-Oxotetracosahexaenoyl-CoA (R07937, EC 2.3.1.16). Catalysed by acetyl-CoA acyltransferase 1: 132556404.
5. New starting compound: (6Z,9Z,12Z,15Z,18Z)-Tetracosapentaenoyl-CoA => (2E,6Z,9Z,12Z,15Z,18Z)-Tetracosahexaenoyl-CoA. Reaction R07950.
6. (2E,6Z,9Z,12Z,15Z,18Z)-Tetracosahexaenoyl-CoA => (3R,6Z,9Z,12Z,15Z,18Z)-3-Hydroxytetracosapentaenoyl-CoA. (3R,6Z,9Z,12Z,15Z,18Z)-3-Hydroxytetracosapentaenoyl-CoA <=> (2E,6Z,9Z,12Z,15Z,18Z)-Tetracosahexaenoyl-CoA + H2O (R07951, EC 4.2.1.119). Catalysed by (3R)-3-hydroxyacyl-CoA dehydrogenase / 3a,7a,12a-trihydroxy-5b-cholest-24-enoyl-CoA hydratase / enoyl-CoA hydratase 2: 132543279.
7. (3R,6Z,9Z,12Z,15Z,18Z)-3-Hydroxytetracosapentaenoyl-CoA => (6Z,9Z,12Z,15Z,18Z)-3-Oxotetracosapentaenoyl-CoA. (3R,6Z,9Z,12Z,15Z,18Z)-3-Hydroxytetracosapentaenoyl-CoA + NAD+ <=> (6Z,9Z,12Z,15Z,18Z)-3-Oxotetracosapentaenoyl-CoA + NADH + H+ (R07952, EC 1.1.1.-). Catalysed by (3R)-3-hydroxyacyl-CoA dehydrogenase / 3a,7a,12a-trihydroxy-5b-cholest-24-enoyl-CoA hydratase / enoyl-CoA hydratase 2: 132543279.
8. (6Z,9Z,12Z,15Z,18Z)-3-Oxotetracosapentaenoyl-CoA => (4Z,7Z,10Z,13Z,16Z)-Docosapentaenoyl-CoA. (4Z,7Z,10Z,13Z,16Z)-Docosapentaenoyl-CoA + Acetyl-CoA <=> CoA + (6Z,9Z,12Z,15Z,18Z)-3-Oxotetracosapentaenoyl-CoA (R07953, EC 2.3.1.16). Catalysed by acetyl-CoA acyltransferase 1: 132556404.

[Malonate semialdehyde pathway, propanoyl-CoA => acetyl-CoA (module M00013, partly present)]
1. Propanoyl-CoA <=> Propenoyl-CoA. Electron-transferring flavoprotein + Propanoyl-CoA <=> Reduced electron-transferring flavoprotein + Propenoyl-CoA (R04432, EC 1.3.8.1). Catalysed by butyryl-CoA dehydrogenase: 132545070.
2. Propenoyl-CoA <=> 3-Hydroxypropionyl-CoA. 3-Hydroxypropionyl-CoA <=> Propenoyl-CoA + H2O (R03045, EC 4.2.1.17). Catalysed by enoyl-CoA hydratase: 132548728; enoyl-CoA hydratase / 3-hydroxyacyl-CoA dehydrogenase / 3,2-trans-enoyl-CoA isomerase: 132553631; enoyl-CoA hydratase / long-chain 3-hydroxyacyl-CoA dehydrogenase: 132543233.
3. 3-Hydroxypropionyl-CoA <=> 3-Hydroxypropanoate. 3-Hydroxypropanoate + CoA <=> 3-Hydroxypropionyl-CoA + H2O (R03158, EC 3.1.2.4). Catalysed by 3-hydroxyisobutyryl-CoA hydrolase: 132555595.
4. 3-Hydroxypropanoate <=> 3-Oxopropanoate. Reaction R01608.
5. 3-Oxopropanoate <=> Acetyl-CoA. 3-Oxopropanoate + CoA + NAD+ <=> Acetyl-CoA + CO2 + NADH + H+ (R00705, EC 1.2.1.18, 1.2.1.27). Catalysed by malonate-semialdehyde dehydrogenase (acetylating) / methylmalonate-semialdehyde dehydrogenase: 132560932. Alternatively: 3-Oxopropanoate + CoA + NADP+ <=> Acetyl-CoA + CO2 + NADPH + H+ (R00706, EC 1.2.1.18). Catalysed by malonate-semialdehyde dehydrogenase (acetylating) / methylmalonate-semialdehyde dehydrogenase: 132560932.

[Inositol phosphate metabolism, Ins(1,3,4,5)P4 => Ins(1,3,4)P3 => myo-inositol (module M00131, partly present)]
1. 1D-myo-Inositol 1,3,4,5-tetrakisphosphate <=> 1D-myo-Inositol 1,3,4-trisphosphate. 1D-myo-Inositol 1,3,4,5-tetrakisphosphate + H2O <=> 1D-myo-Inositol 1,3,4-trisphosphate + Orthophosphate (R03430, EC 3.1.3.56). Catalysed by inositol polyphosphate 5-phosphatase INPP5J/K: 132557859.
2. 1D-myo-Inositol 1,3,4-trisphosphate <=> D-myo-Inositol 3,4-bisphosphate. 1D-myo-Inositol 1,3,4-trisphosphate + H2O <=> D-myo-Inositol 3,4-bisphosphate + Orthophosphate (R03427, EC 3.1.3.57). Catalysed by inositol polyphosphate 1-phosphatase: 132545436.
3. D-myo-Inositol 3,4-bisphosphate <=> 1D-myo-Inositol 3-phosphate. D-myo-Inositol 3,4-bisphosphate + H2O <=> 1D-myo-Inositol 3-phosphate + Orthophosphate (R04372, EC 3.1.3.66). Catalysed by inositol polyphosphate-4-phosphatase: 132550780.
4. 1D-myo-Inositol 3-phosphate <=> myo-Inositol. 1D-myo-Inositol 3-phosphate + H2O <=> myo-Inositol + Orthophosphate (R01187, EC 3.1.3.25). Catalysed by myo-inositol-1(or 4)-monophosphatase: 132556013; inositol-phosphate phosphatase / L-galactose 1-phosphate phosphatase / histidinol-phosphatase: 132564867.

[Deoxyribonucleotide biosynthesis, ADP/GDP/CDP/UDP => dATP/dGTP/dCTP/dUTP (module M00053, partly present)]
1. ADP <=> dADP. dADP + Thioredoxin disulfide + H2O <=> Thioredoxin + ADP (R02017, EC 1.17.4.1). Catalysed by ribonucleoside-diphosphate reductase subunit M1: 132563351; ribonucleoside-diphosphate reductase subunit M2: 132552195.
2. dADP <=> dATP. Reaction R01137.
3. New starting compound: GDP <=> dGDP. dGDP + Thioredoxin disulfide + H2O <=> GDP + Thioredoxin (R02019, EC 1.17.4.1). Catalysed by ribonucleoside-diphosphate reductase subunit M1: 132563351; ribonucleoside-diphosphate reductase subunit M2: 132552195.
4. dGDP <=> dGTP. Reaction R01857.
5. New starting compound: CDP <=> dCDP. dCDP + Thioredoxin disulfide + H2O <=> Thioredoxin + CDP (R02024, EC 1.17.4.1). Catalysed by ribonucleoside-diphosphate reductase subunit M1: 132563351; ribonucleoside-diphosphate reductase subunit M2: 132552195.
6. dCDP <=> dCTP. Reaction R02326.
7. New starting compound: UDP <=> dUDP. Reaction R02018 (132563351, 132552195), as in step 1 of module M00938.
8. dUDP <=> dUTP. Reaction R02331.

[Tyrosine degradation, tyrosine => homogentisate (module M00044, partly present)]
1. L-Tyrosine <=> 3-(4-Hydroxyphenyl)pyruvate. L-Tyrosine + 2-Oxoglutarate <=> 3-(4-Hydroxyphenyl)pyruvate + L-Glutamate (R00734, EC 2.6.1.1). Catalysed by aspartate aminotransferase, mitochondrial: 132552945; bifunctional aspartate aminotransferase and glutamate/aspartate-prephenate aminotransferase: 132543679.
2. 3-(4-Hydroxyphenyl)pyruvate <=> Homogentisate. Reaction R02521.
